Reactions with no subsystem in Bacillus simplex SH B26
Subsystem of EMBL GEMs Bacillus simplex SH B26, a genome-scale metabolic model of Bacillus simplex SH B26. It holds 29 reactions and 22 genes.

reaction | equation | compartment | EC | gene rule | PMID
Alcohol dehydrogenase (propanol) | NAD+ + 1-Propanol <-> H+ + NADH + Propanal | cytosol | 1.1.1.202 | WP_061461313.1 or WP_061462656.1 | -
Cysteine transaminase irreversible | L-Glutamate + Mercaptopyruvate -> 2-Oxoglutarate + L-Cysteine | cytosol | 2.6.1.3 | - | -
SCYSSL | 2 Reduced glutathione + S-Sulfo-L-cysteine <-> L-Cysteine + Oxidized glutathione + H+ + Sulfite | cytosol | - | - | -
O succinylhomoserine lyase  L cysteine | L-Cysteine + O-Succinyl-L-homoserine -> H+ + Succinate + L Cystathionine | cytosol | - | WP_061461982.1 | -
Cystathionine g lyase | H2O + L Cystathionine -> 2-Oxobutanoate + L-Cysteine + Ammonium | cytosol | - | WP_061464140.1 | -
Biomass reaction | 0.000215957 10-Formyltetrahydrofolate + 0.497466 L-Alanine + 0.000215957 S-Adenosyl-L-methionine + 0.286451 L-Arginine + 0.233442 L-Asparagine + 0.233442 L-Aspartate + 52.4155 ATP + 0.00504062 Calcium + 0.00504062 Chloride + 0.000557809 CoA + 9.68419e-05 Co2+ + 0.129292 CTP + 0.000686609 Cu2+ + 0.0886878 L-Cysteine + 0.0253397 DATP + 0.0261638 DCTP + 0.0261638 DGTP + 0.0253397 DTTP + 0.000215957 FAD + 0.00650293 Fe2+ + 0.00756142 Fe3+ + 0.254849 L-Glutamine + 0.254849 L-Glutamate + 0.59329 Glycine + 0.208303 GTP + 47.0666 H2O + 0.0917461 L-Histidine + 0.281354 L-Isoleucine + 0.189029 Potassium + 0.436303 L-Leucine + 0.332324 L-Lysine + 0.148832 L-Methionine + 0.00840103 Magnesium + 0.000215957 5,10-Methylenetetrahydrofolate + 0.000669178 Mn2+ + 9.68419e-05 Menaquinol 8 + 0.00177318 NAD+ + 0.000432883 NADP+ + 0.179414 L-Phenylalanine + 0.214074 L-Proline + 0.000215957 Pyridoxal 5'-phosphate + 0.000215957 Riboflavin + 0.208977 L-Serine + 0.004201 Sulfate + 0.000215957 5,6,7,8-Tetrahydrofolate + 0.000215957 Thiamine diphosphate + 0.245675 L-Threonine + 0.0550478 L-Tryptophan + 0.133541 L-Tyrosine + 0.0968419 Undecaprenyl-diphospho-N-acetylmuramoyl-(N-acetylglucosamine)-L-ala-D-glu-meso-2,6-diaminopimeloyl-D-ala-D-ala + 0.139553 UTP + 0.409798 L-Valine + 0.000330231 Zinc -> 52.2462 ADP + 52.2462 H+ + 52.242 Phosphate + 0.749462 Diphosphate | cytosol | - | - | -
Cystathionine b lyase | H2O + L Cystathionine -> L-Homocysteine + Ammonium + Pyruvate | cytosol | - | WP_061461981.1 | -
Cystathionine b synthase | L-Homocysteine + L-Serine -> H2O + L Cystathionine | cytosol | - | WP_061464141.1 | -
Pyruvate synthase | CoA + Pyruvate + Ferredoxin (oxidized form 4:2) <-> Acetyl-CoA + CO2 + H+ + Ferredoxin (reduced form 4:2) | cytosol | - | - | -
Hydroxymethylglutaryl CoA synthase (ir) | Acetoacetyl-CoA + Acetyl-CoA + H2O -> CoA + H+ + Hydroxymethylglutaryl CoA | cytosol | 2.3.3.10 | - | -
Ferredoxin : nadp reductase | H+ + NADH + 2 NADP+ + Ferredoxin (reduced form 4:2) -> NAD+ + 2 NADPH + Ferredoxin (oxidized form 4:2) | cytosol | - | WP_061461134.1 | -
3 hydroxyacyl CoA dehydratase  3 hydroxydodecanoyl CoA | (S)-3-Hydroxydodecanoyl-CoA <-> H2O + Trans Dodec 2 enoyl CoA | cytosol | - | WP_061463064.1 or WP_061464313.1 | -
NAD(P)H-flavin oxidoreductase | Reduced FMN + NADP+ -> FMN + H+ + NADPH | cytosol | 1.5.1.39 | WP_061461867.1 | -
Glutathione peroxidase | Oxidized glutathione + 2 H2O <-> 2 Reduced glutathione + Hydrogen peroxide | extracellular space | - | WP_061463651.1 | -
3 hydroxyacyl CoA dehydrogenase  acetoacetyl CoA | Acetoacetyl-CoA + H+ + NADH <-> NAD+ + S 3 Hydroxybutyryl CoA | cytosol | - | WP_061465498.1 or WP_061465754.1 | -
3 hydroxyacyl CoA dehydratase  3 hydroxybutanoyl CoA | S 3 Hydroxybutyryl CoA <-> Crotonoyl-CoA + H2O | cytosol | - | WP_061463064.1 or WP_061464313.1 | -
IMP cyclohydrolase | 5-Formamido-1-(5-phospho-D-ribosyl)imidazole-4-carboxamide -> H2O + IMP | cytosol | 3.5.4.10 | WP_061461274.1 | -
3-ketoacyl-CoA thiolase | 3-Oxohexanoyl-CoA + CoA -> Acetyl-CoA + Butanoyl-CoA | cytosol | 2.3.1.9 | WP_061461723.1 | -
3-ketoacyl-CoA thiolase | 3-Oxooctanoyl-CoA + CoA -> Acetyl-CoA + Hexanoyl-CoA (n-C6:0CoA) | cytosol | 2.3.1.9 | WP_061461723.1 | -
3-ketoacyl-CoA thiolase | 3-Oxodecanoyl-CoA + CoA -> Acetyl-CoA + Octanoyl-CoA (n-C8:0CoA) | cytosol | 2.3.1.9 | WP_061461723.1 | -
3-ketoacyl-CoA thiolase | 3-Oxododecanoyl-CoA + CoA -> Acetyl-CoA + Decanoyl-CoA (n-C10:0CoA) | cytosol | 2.3.1.9 | WP_061461723.1 | -
3-ketoacyl-CoA thiolase | 3-Oxotetradecanoyl-CoA + CoA -> Acetyl-CoA + Dodecanoyl-CoA (n-C12:0CoA) | cytosol | 2.3.1.9 | WP_061461723.1 | -
3-ketoacyl-CoA thiolase | 3-Oxohexadecanoyl-CoA + CoA -> Acetyl-CoA + Tetradecanoyl-CoA (n-C14:0CoA) | cytosol | 2.3.1.9 | WP_061461723.1 | -
Methylmalonate semialdehyde dehydrogenase | CoA + NAD+ + 2R 2 Methyl 3 oxopropanoate -> CO2 + NADH + Propanoyl-CoA | cytosol | - | WP_061463695.1 | -
Nicotinate phosphoribosyltransferase | Nicotinate D-ribonucleotide + Diphosphate <-> H+ + Nicotinate + 5-Phospho-alpha-D-ribose 1-diphosphate | cytosol | - | WP_061463068.1 | -
OP4ENH3 | H2O + 2-Oxopent-4-enoate -> 4-Hydroxy-2-oxopentanoate | cytosol | 4.2.1.80 | WP_061462960.1 | -
HOPNTAL3 | 4-Hydroxy-2-oxopentanoate -> Acetaldehyde + Pyruvate | cytosol | 4.1.3.39 | WP_061462961.1 | -
Phosphoglycerate kinase | 3-Phospho-D-glyceroyl phosphate + ADP <-> 3-Phospho-D-glycerate + ATP | cytosol | - | WP_061465551.1 | -
Phosphoglycerate mutase | 3-Phospho-D-glycerate <-> D-Glycerate 2-phosphate | cytosol | 5.4.2.12 | WP_061465549.1 or WP_061466091.1 | -